One subsystem of S1SBMLmodel (Benjamin-Reyes-S/MitoCore-curation-workflow), a genome-scale metabolic model of Homo sapiens: 13 reactions and 13 genes.

1. OIVD3m NAD+ + CoA + (S)-3-Methyl-2-oxopentanoicacid -> NADH + CO2 + (S)-2-Methylbutanoyl-CoA, EC 1.2.4.4, 2.3.1.168, 1.8.1.4, 1.2.1.25
   NAD [mitochondrion] + CoA [mitochondrion] + (S)-3-Methyl-2-oxopentanoic acid [mitochondrion] + 3.07787e-05 Pseudo-metabolite of protein ENSG00000091140 [sMOMENT] + 3.07787e-05 Pseudo-metabolite of protein ENSG00000137992 [sMOMENT] + 0.00619535 prot_pool pseudometabolite for unmeasured proteins [autoPACMEN] => NADH [mitochondrion] + CO2 [mitochondrion] + 2-Methylbutanoyl-CoA [mitochondrion] + arm reaction metabolite for splitting of OIVD3m [sMOMENT]
   Genes: BCKDHB and DLD and DBT and BCKDHA

2. r0603 (S)-2-Methylbutanoyl-CoA + Q --> 2-Methylbut-2-enoyl-CoA + QH2, EC 1.3.8.1
   2-Methylbutanoyl-CoA [mitochondrion] + Ubiquinone [mitochondrion] + 1.34192e-05 Pseudo-metabolite of protein ENSG00000122971 [sMOMENT] + 0.000594431 prot_pool pseudometabolite for unmeasured proteins [autoPACMEN] => 2-Methylbut-2-enoyl-CoA [mitochondrion] + Ubiquinol [mitochondrion] + arm reaction metabolite for splitting of r0603 [sMOMENT]
   Genes: ACADS

3. ECOAH9m 2-Methylbut-2-enoyl-CoA + H2O --> (2S,3S)-3-Hydroxy-2-methylbutanoyl-CoA, EC 4.2.1.17, 4.2.1.150
   H2O [mitochondrion] + 2-Methylbut-2-enoyl-CoA [mitochondrion] + 1.67336e-06 Pseudo-metabolite of protein ENSG00000127884 [sMOMENT] + 5.25218e-05 prot_pool pseudometabolite for unmeasured proteins [autoPACMEN] => (2S,3S)-3-Hydroxy-2-methylbutanoyl-CoA [mitochondrion]
   Genes: ECHS1

4. HACD9m (2S,3S)-3-Hydroxy-2-methylbutanoyl-CoA + NAD+ --> 2-Methylacetoacetyl-CoA + NADH + H+, EC 1.1.1.35, 1.1.1.178
   NAD [mitochondrion] + (2S,3S)-3-Hydroxy-2-methylbutanoyl-CoA [mitochondrion] + 2.45821e-06 Pseudo-metabolite of protein ENSG00000138796 [sMOMENT] + 8.43019e-05 prot_pool pseudometabolite for unmeasured proteins [autoPACMEN] => H [mitochondrion] + NADH [mitochondrion] + 2-Methylacetoacetyl-CoA [mitochondrion] + arm reaction metabolite for splitting of HACD9m forward [sMOMENT]
   Genes: HADH

5. ACACT10m CoA + 2-Methylacetoacetyl-CoA --> Propanoyl-CoA + Acetyl-CoA, EC 2.3.1.16, 2.3.1.9
   CoA [mitochondrion] + 2-Methylacetoacetyl-CoA [mitochondrion] + 1.98413e-05 Pseudo-metabolite of protein ENSG00000167315 [sMOMENT] + 0.000831825 prot_pool pseudometabolite for unmeasured proteins [autoPACMEN] => Acetyl-CoA [mitochondrion] + Propanoyl-CoA [mitochondrion] + arm reaction metabolite for splitting of ACACT10m [sMOMENT]
   Genes: ACAA2

6. ACACT10m CoA + 2-Methylacetoacetyl-CoA --> Propanoyl-CoA + Acetyl-CoA, EC 2.3.1.16, 2.3.1.9
   CoA [mitochondrion] + 2-Methylacetoacetyl-CoA [mitochondrion] + 1.98413e-05 Pseudo-metabolite of protein ENSG00000084754 [sMOMENT] + 1.98413e-05 Pseudo-metabolite of protein ENSG00000138029 [sMOMENT] + 1.98413e-05 Pseudo-metabolite of protein ENSG00000167315 [sMOMENT] + 0.00349639 prot_pool pseudometabolite for unmeasured proteins [autoPACMEN] => Acetyl-CoA [mitochondrion] + Propanoyl-CoA [mitochondrion] + arm reaction metabolite for splitting of ACACT10m [sMOMENT]
   Genes: HADHA and HADHB and ACAA2

7. HACD9m (2S,3S)-3-Hydroxy-2-methylbutanoyl-CoA + NAD+ --> 2-Methylacetoacetyl-CoA + NADH + H+, EC 1.1.1.35, 1.1.1.178
   H [mitochondrion] + NADH [mitochondrion] + 2-Methylacetoacetyl-CoA [mitochondrion] + 2.45821e-06 Pseudo-metabolite of protein ENSG00000138796 [sMOMENT] + 8.43019e-05 prot_pool pseudometabolite for unmeasured proteins [autoPACMEN] => NAD [mitochondrion] + (2S,3S)-3-Hydroxy-2-methylbutanoyl-CoA [mitochondrion] + arm reaction metabolite for splitting of HACD9m [sMOMENT]
   Genes: HADH

8. HACD9m (2S,3S)-3-Hydroxy-2-methylbutanoyl-CoA + NAD+ --> 2-Methylacetoacetyl-CoA + NADH + H+, EC 1.1.1.35, 1.1.1.178
   NAD [mitochondrion] + (2S,3S)-3-Hydroxy-2-methylbutanoyl-CoA [mitochondrion] + 2.45821e-06 Pseudo-metabolite of protein ENSG00000072506 [sMOMENT] + 6.61824e-05 prot_pool pseudometabolite for unmeasured proteins [autoPACMEN] => H [mitochondrion] + NADH [mitochondrion] + 2-Methylacetoacetyl-CoA [mitochondrion] + arm reaction metabolite for splitting of HACD9m forward [sMOMENT]
   Genes: HSD17B10

9. HACD9m (2S,3S)-3-Hydroxy-2-methylbutanoyl-CoA + NAD+ --> 2-Methylacetoacetyl-CoA + NADH + H+, EC 1.1.1.35, 1.1.1.178
   H [mitochondrion] + NADH [mitochondrion] + 2-Methylacetoacetyl-CoA [mitochondrion] + 2.45821e-06 Pseudo-metabolite of protein ENSG00000072506 [sMOMENT] + 6.61824e-05 prot_pool pseudometabolite for unmeasured proteins [autoPACMEN] => NAD [mitochondrion] + (2S,3S)-3-Hydroxy-2-methylbutanoyl-CoA [mitochondrion] + arm reaction metabolite for splitting of HACD9m [sMOMENT]
   Genes: HSD17B10

10. r0603 (S)-2-Methylbutanoyl-CoA + Q --> 2-Methylbut-2-enoyl-CoA + QH2, EC 1.3.8.1
   2-Methylbutanoyl-CoA [mitochondrion] + Ubiquinone [mitochondrion] + 1.34192e-05 Pseudo-metabolite of protein ENSG00000196177 [sMOMENT] + 0.000637211 prot_pool pseudometabolite for unmeasured proteins [autoPACMEN] => 2-Methylbut-2-enoyl-CoA [mitochondrion] + Ubiquinol [mitochondrion] + arm reaction metabolite for splitting of r0603 [sMOMENT]
   Genes: ACADSB

11. OIVD3m NAD+ + CoA + (S)-3-Methyl-2-oxopentanoicacid -> NADH + CO2 + (S)-2-Methylbutanoyl-CoA, EC 1.2.4.4, 2.3.1.168, 1.8.1.4, 1.2.1.25
   NAD [mitochondrion] + CoA [mitochondrion] + (S)-3-Methyl-2-oxopentanoic acid [mitochondrion] + 3.07787e-05 Pseudo-metabolite of protein ENSG00000137992 [sMOMENT] + 0.00452785 prot_pool pseudometabolite for unmeasured proteins [autoPACMEN] => NADH [mitochondrion] + CO2 [mitochondrion] + 2-Methylbutanoyl-CoA [mitochondrion] + arm reaction metabolite for splitting of OIVD3m [sMOMENT]
   Genes: BCKDHB and DBT and BCKDHA

12. ILETAm L-Isoleucine + 2-Oxoglutarate --> (S)-3-Methyl-2-oxopentanoicacid + L-Glutamate, EC 2.6.1.42
   2-Oxoglutarate [mitochondrion] + L-Isoleucine [mitochondrion] + 2.38538e-06 Pseudo-metabolite of protein ENSG00000105552 [sMOMENT] + 0.000105644 prot_pool pseudometabolite for unmeasured proteins [autoPACMEN] => L-Glutamate [mitochondrion] + (S)-3-Methyl-2-oxopentanoic acid [mitochondrion]
   Genes: BCAT2

13. ILETAm L-Isoleucine + 2-Oxoglutarate --> (S)-3-Methyl-2-oxopentanoicacid + L-Glutamate, EC 2.6.1.42
   L-Glutamate [mitochondrion] + (S)-3-Methyl-2-oxopentanoic acid [mitochondrion] + 1.43184e-06 Pseudo-metabolite of protein ENSG00000105552 [sMOMENT] + 6.34135e-05 prot_pool pseudometabolite for unmeasured proteins [autoPACMEN] => 2-Oxoglutarate [mitochondrion] + L-Isoleucine [mitochondrion]
   Genes: BCAT2

Subsystem: Isoleucine degradation